One subsystem of bin_101 (msysbio/microbetag), a genome-scale metabolic model of an organism or community that the file does not name: 29 reactions and 1 gene.
The model file names no subsystems; reactions are grouped by the subsystem or pathway that their identifiers have in BiGG, VMH, KEGG or MetaCyc, so a group may be only a fragment of its pathway.

- Chsterol c + Nicotinamide adenine dinucleotide → Cholest-4-en-3-one + H+ + Nicotinamide adenine dinucleotide - reduced in the cytosol. MNXR19104, encoded by c_000000006615_29.
- Cholest-4-en-3-one + Nicotinamide adenine dinucleotide - reduced + O2 → H+ + H2O + 26-Hydroxycholest-4-en-3-one + Nicotinamide adenine dinucleotide in the cytosol. MNXR19061, no gene assigned.
- 26-Hydroxycholest-4-en-3-one + Nicotinamide adenine dinucleotide → H+ + Nicotinamide adenine dinucleotide - reduced + 26-Oxocholest-4-en-3-one in the cytosol. CYP2, no gene assigned.
- H+ + Nicotinamide adenine dinucleotide - reduced + O2 + 26-Oxocholest-4-en-3-one → 26-Carboxycholest-4-en-3-one + H2O + Nicotinamide adenine dinucleotide in the cytosol. CYP3, no gene assigned.
- ATP + 26-Carboxycholest-4-en-3-one + Coenzyme A + 3 H+ → ADP + CoA-cholest-4-en-3-one C8 side chain + Phosphate in the cytosol. MNXR86378, no gene assigned.
- CoA-cholest-4-en-3-one C8 side chain + Flavin adenine dinucleotide oxidized → CoA-24-ene-cholest-4-en-3-one C8 side chain + Flavin adenine dinucleotide reduced in the cytosol. MNXR87732, no gene assigned.
- CoA-24-ene-cholest-4-en-3-one C8 side chain + H2O ⇌ CoA-24-hydroxy-cholest-4-en-3-one C8 side chain in the cytosol. ECHA191, no gene assigned.
- CoA-24-hydroxy-cholest-4-en-3-one C8 side chain + Nicotinamide adenine dinucleotide → H+ + Nicotinamide adenine dinucleotide - reduced + CoA-24-one-cholest-4-en-3-one C8 side chain in the cytosol. FADB2, no gene assigned.
- Coenzyme A + CoA-24-one-cholest-4-en-3-one C8 side chain → CoA-cholest-4-en-3-one C5 side chain + Propanoyl-CoA in the cytosol. MNXR76950, no gene assigned.
- CoA-cholest-4-en-3-one C5 side chain + Flavin adenine dinucleotide oxidized → CoA-22-ene-cholest-4-en-3-one C5 side chain + Flavin adenine dinucleotide reduced in the cytosol. MNXR87732, no gene assigned.
- CoA-22-ene-cholest-4-en-3-one C5 side chain + H2O ⇌ CoA-22-hydroxy-cholest-4-en-3-one C5 side chain in the cytosol. ECHA192, no gene assigned.
- CoA-22-hydroxy-cholest-4-en-3-one C5 side chain + Nicotinamide adenine dinucleotide → H+ + Nicotinamide adenine dinucleotide - reduced + CoA-22-one-cholest-4-en-3-one C5 side chain in the cytosol. FADB3, no gene assigned.
- Coenzyme A + CoA-22-one-cholest-4-en-3-one C5 side chain → Acetyl-CoA + CoA-cholest-4-en-3-one C3 side chain in the cytosol. MNXR22325, no gene assigned.
- CoA-cholest-4-en-3-one C3 side chain + Flavin adenine dinucleotide oxidized + H+ → CoA-20-ene-cholest-4-en-3-one C5 side chain + Flavin adenine dinucleotide reduced in the cytosol. MNXR87738, no gene assigned.
- CoA-20-ene-cholest-4-en-3-one C5 side chain + H2O ⇌ CoA-20-hydroxy-cholest-4-en-3-one C5 side chain in the cytosol. ECHA193, no gene assigned.
- CoA-20-hydroxy-cholest-4-en-3-one C5 side chain → Androst-4-ene-3,17-dione + 4 H+ + Propanoyl-CoA in the cytosol. MNXR76960, no gene assigned.
- Androst-4-ene-3,17-dione + Nicotinamide adenine dinucleotide → Androsta-1,4-diene-3,17-dione + H+ + Nicotinamide adenine dinucleotide - reduced in the cytosol. MNXR85993, no gene assigned.
- Androsta-1,4-diene-3,17-dione + H+ + Nicotinamide adenine dinucleotide - reduced + O2 → 9alpha-Hydroxyandrosta-1,4-diene-3,17-dione + H2O + Nicotinamide adenine dinucleotide in the cytosol. R09860, no gene assigned.
- 9alpha-Hydroxyandrosta-1,4-diene-3,17-dione → Secophenol in the cytosol. MNXR19078, no gene assigned.
- Secophenol + Reduced FMN + O2 → 3,4-Dihydroxy-9,10-secoandrosta-1,3,5(10)-triene-9,17-dione + FMN C17H19N4O9P + H2O in the cytosol. MNXR75761, no gene assigned.
- 3,4-Dihydroxy-9,10-secoandrosta-1,3,5(10)-triene-9,17-dione + O2 → 9,10-disecoandrosta-1(10),2-dien-4-oate in the cytosol. R04597, no gene assigned.
- 9,10-disecoandrosta-1(10),2-dien-4-oate + H2O → (2Z,4Z)-2-Hydroxyhexa-2,4-dienoic acid + 3-[(3aS,4S,7aS)-7a-Methyl-1,5-dioxo-octahydro-1H-inden-4-yl]propanoic acid in the cytosol. MNXR76953, no gene assigned.
- H2O + (2Z,4Z)-2-Hydroxyhexa-2,4-dienoic acid → 4-Hydroxy-2-oxohexanoic acid + H+ in the cytosol. R09960, no gene assigned.
- ATP + Coenzyme A + 3 H+ + 3-[(3aS,4S,7aS)-7a-Methyl-1,5-dioxo-octahydro-1H-inden-4-yl]propanoic acid → AMP + 3-[(3aS,4S,7aS)-7a-Methyl-1,5-dioxo-octahydro-1H-inden-4-yl]propanoyl-CoA; + Diphosphate in the cytosol. MNXR22341, no gene assigned.
- H+ + 3-[(3aS,4S,7aS)-7a-Methyl-1,5-dioxo-octahydro-1H-inden-4-yl]propanoyl-CoA; + Nicotinamide adenine dinucleotide - reduced → 5-hydroxy-3-[(3aS,4S,5R,7aS)-7a-methyl-1,5-dioxo-octahydro-1H-inden-4-yl]propanoyl-CoA + Nicotinamide adenine dinucleotide in the cytosol. HIPB, no gene assigned.
- 5-hydroxy-3-[(3aS,4S,5R,7aS)-7a-methyl-1,5-dioxo-octahydro-1H-inden-4-yl]propanoyl-CoA + Flavin adenine dinucleotide oxidized → Flavin adenine dinucleotide reduced + (2E)-3-[(3aS,4S,5R,7aS)-5-hydroxy-7a-methyl-1-oxo-octahydro-1H-inden-4-yl]prop-2-enoyl-CoA in the cytosol. MNXR87739, no gene assigned.
- H2O + (2E)-3-[(3aS,4S,5R,7aS)-5-hydroxy-7a-methyl-1-oxo-octahydro-1H-inden-4-yl]prop-2-enoyl-CoA → 3-[(3aS,4S,5R,7aS)-5-hydroxy-7a-methyl-1-oxo-octahydro-1H-inden-4-yl]-3-hydroxypropanoyl-CoA in the cytosol. MNXR84970, no gene assigned.
- 3-[(3aS,4S,5R,7aS)-5-hydroxy-7a-methyl-1-oxo-octahydro-1H-inden-4-yl]-3-hydroxypropanoyl-CoA + Nicotinamide adenine dinucleotide → H+ + 3-[(3aS,4S,5R,7aS)-5-hydroxy-7a-methyl-1-oxo-octahydro-1H-inden-4-yl]-3-oxopropanoyl-CoA + Nicotinamide adenine dinucleotide - reduced in the cytosol. MNXR22345, no gene assigned.
- H2O + 3-[(3aS,4S,5R,7aS)-5-hydroxy-7a-methyl-1-oxo-octahydro-1H-inden-4-yl]-3-oxopropanoyl-CoA → Acetyl-CoA + 3-[(3aS,4S,5R,7aS)-5-hydroxy-7a-methyl-1-oxo-octahydro-1H-indene-4-carboxylate in the cytosol. HIAA, no gene assigned.

Subsystem: Cholesterol degradation